One subsystem of KBase model GCF_001886815.1, a genome-scale metabolic model of Caldithrix abyssi DSM 13497: 3 reactions and 3 genes.
The model file names no subsystems; reactions are grouped by the subsystem or pathway that their identifiers have in BiGG, VMH, KEGG or MetaCyc, so a group may be only a fragment of its pathway.

1. UDP-N-acetylmuramate:L-alanine ligase (ADP-forming), EC 6.3.2.8
   ATP + L-Alanine + UDP-MurNAc => ADP + Phosphate + H+ + UDP-N-acetylmuramoyl-L-alanine  (cytosol)
   Genes: Cabys_RS05480
   KEGG R03193

2. UDP-N-acetylmuramoyl-L-alanine:D-glutamate ligase(ADP-forming), EC 6.3.2.9
   ATP + D-Glutamate + UDP-N-acetylmuramoyl-L-alanine => ADP + Phosphate + H+ + UDP-N-acetylmuramoyl-L-alanyl-D-glutamate  (cytosol)
   Genes: Cabys_RS05465
   KEGG R02783

3. glutamate racemase, EC 5.1.1.3
   L-Glutamate <=> D-Glutamate  (cytosol)
   Genes: Cabys_RS03690
   KEGG R00260

Genes: Cabys_RS05480, Cabys_RS05465, Cabys_RS03690

Subsystem: D-Glutamine and D-glutamate metabolism